One subsystem of 59750.5 (emmamglass/ProbioticsAndWomensHealth), a genome-scale metabolic model of Mycolicibacterium wolinskyi: 5 reactions and 17 genes.
The model file names no subsystems; reactions are grouped by the subsystem or pathway that their identifiers have in BiGG, VMH, KEGG or MetaCyc, so a group may be only a fragment of its pathway.
Identifiers like sace:GIY23_13735 are KEGG genes, often of other species, which seem to stand in for this genome's matching genes.

- S-Citramalate + Succinyl-CoA ⇌ Succinate + L-Citramalyl-CoA in the cytosol. Succinyl-CoA:citramalate CoA-transferase (EC 2.8.3.7), encoded by sace:GIY23_13735 or rrd:RradSPS_1692 or nmg:Nmag_3456 or bub:BW23_6275 or strd:NI25_23140 or roa:Pd630_LPD07626 or app:CAP2UW1_2506 or rca:Rcas_0910 or msg:MSMEI_4710 or mcht:MCHIJ_08770 or rhm:B5V46_07920.
- Itaconate + Succinyl-CoA ⇌ Itaconyl-CoA + Succinate in the cytosol. Succinyl-CoA:citramalate CoA-transferase (EC 2.8.3.20, 2.8.3.7), encoded by sace:GIY23_13735 or rrd:RradSPS_1692 or nmg:Nmag_3456 or bub:BW23_6275 or strd:NI25_23140 or roa:Pd630_LPD07626 or msg:MSMEI_4710 or mcht:MCHIJ_08770 or rhm:B5V46_07920.
- L-Citramalyl-CoA ⇌ H2O + Itaconyl-CoA in the cytosol. (3S)-Citramalyl-Coa Hydro-Lyase (Itaconyl-Coa-Forming) (EC 4.2.1.56), encoded by mip:AXH82_14610 or roa:Pd630_LPD07625.
- ATP + CoA + Itaconate ⇌ ADP + Phosphate + Itaconyl-CoA in the cytosol. Itaconate--CoA ligase (ADP-forming) (EC 6.2.1.5), encoded by mgo:AFA91_13035 or mgo:AFA91_13030.
- H+ + cis-Aconitate → Itaconate + CO2 in the cytosol. cis-Aconitate carboxy-lyase (EC 4.1.1.6), encoded by bpdz:BBN53_18000 or frp:AX769_07395.

Subsystem: C5-Branched dibasic acid metabolism